Purine metabolism in an organism or community that the file does not name
Subsystem of B. fragilis H1 (complicatedZ/CGP), a genome-scale metabolic model of an organism or community that the file does not name. It holds 65 reactions and 41 genes.
The model file names no subsystems; reactions are grouped by the subsystem or pathway that their identifiers have in BiGG, VMH, KEGG or MetaCyc, so a group may be only a fragment of its pathway.

- H2O + XTP => PPi + 2 H+ + XMP in the cytosol. XTP pyrophosphohydrolase (EC 3.6.1.-, 3.6.1.19, 3.6.1.66), encoded by PNMNFOCC_00854.
- H2O + XMP => Phosphate + Xanthosine in the cytosol. Xanthosine 5'-phosphate phosphohydrolase (EC 3.1.3.5), encoded by PNMNFOCC_00168 or PNMNFOCC_00338 or PNMNFOCC_00339.
- Phosphate + Xanthosine <=> XAN + Ribose 1-phosphate in the cytosol. Xanthosine:orthophosphate ribosyltransferase (EC 2.4.2.-, 2.4.2.1), encoded by PNMNFOCC_01938.
- PRPP + XAN => PPi + H+ + XMP in the cytosol. XMP:pyrophosphate phosphoribosyltransferase (EC 2.4.2.22, 2.4.2.8), encoded by PNMNFOCC_02947.
- H2O + NAD + IMP <=> NADH + H+ + XMP in the cytosol. IMP:NAD+ oxidoreductase (EC 1.1.1.205), encoded by PNMNFOCC_01349 or PNMNFOCC_01884.
- H2O + ATP + L-Glutamine + XMP => PPi + AMP + L-Glutamate + 3 H+ + GMP in the cytosol. Xanthosine-5'-phosphate:L-glutamine amido-ligase (AMP-forming) (EC 6.3.5.2), encoded by PNMNFOCC_03711 or PNMNFOCC_03711.
- H2O + GMP => Phosphate + Guanosine in the cytosol. Guanosine 5'-monophosphate phosphohydrolase (EC 3.1.3.5), encoded by PNMNFOCC_00168 or PNMNFOCC_00338 or PNMNFOCC_00339.
- Phosphate + Guanosine <=> Guanine + Ribose 1-phosphate in the cytosol. guanosine:phosphate alpha-D-ribosyltransferase (EC 2.4.2.1, 2.4.2.15), encoded by PNMNFOCC_01938.
- Phosphate + Deoxyguanosine <=> Guanine + deoxyribose-1-phosphate in the cytosol. Deoxyguanosine:orthophosphate ribosyltransferase (EC 2.4.2.1, 2.4.2.4), encoded by PNMNFOCC_01938.
- PRPP + Guanine => PPi + H+ + GMP in the cytosol. GMP:diphosphate 5-phospho-alpha-D-ribosyltransferase (EC 2.4.2.22, 2.4.2.7, 2.4.2.8), encoded by PNMNFOCC_03574.
- ATP + H+ + GMP <=> ADP + GDP in the cytosol. ATP:GMP phosphotransferase (EC 2.7.4.8), encoded by PNMNFOCC_01725.
- H2O + H+ + Guanine => NH3 + XAN in the cytosol. Guanine aminohydrolase (EC 3.5.4.3), encoded by PNMNFOCC_03092.
- Phosphate + Deoxyadenosine <=> Adenine + deoxyribose-1-phosphate in the cytosol. Deoxyadenosine:orthophosphate ribosyltransferase (EC 2.4.2.1), encoded by PNMNFOCC_01938.
- PRPP + Adenine => PPi + AMP + H+ in the cytosol. AMP:diphosphate phospho-D-ribosyltransferase (EC 2.4.2.7, 2.4.2.8), encoded by PNMNFOCC_00786.
- Phosphate + Adenosine <=> Adenine + Ribose 1-phosphate in the cytosol. Adenosine:phosphate alpha-D-ribosyltransferase (EC 2.4.2.1), encoded by PNMNFOCC_01938.
- H2O + AMP <=> ribose-5-phosphate + Adenine in the cytosol. AMP phosphoribohydrolase (EC 3.2.2.4), encoded by PNMNFOCC_02329.
- Phosphate + Inosine <=> HYXN + Ribose 1-phosphate in the cytosol. inosine:phosphate alpha-D-ribosyltransferase (EC 2.4.2.1, 2.4.2.15), encoded by PNMNFOCC_01938.
- Phosphate + Deoxyinosine <=> HYXN + deoxyribose-1-phosphate in the cytosol. Deoxyinosine:orthophosphate ribosyltransferase (EC 2.4.2.1, 2.4.2.4), encoded by PNMNFOCC_01938.
- PRPP + HYXN => PPi + H+ + IMP in the cytosol. IMP:diphosphate phospho-D-ribosyltransferase (EC 2.4.2.8), encoded by PNMNFOCC_03574.
- GTP + L-Aspartate + IMP => Phosphate + GDP + 2 H+ + Adenylosuccinate in the cytosol. IMP:L-aspartate ligase (GDP-forming) (EC 6.3.4.4), encoded by PNMNFOCC_01976.
- Adenylosuccinate <=> AMP + Fumarate in the cytosol. N6-(1,2-dicarboxyethyl)AMP AMP-lyase (fumarate-forming) (EC 4.3.2.2), encoded by PNMNFOCC_01416 or PNMNFOCC_01416.
- SAICAR <=> H+ + Fumarate + AICAR in the cytosol. 1-(5'-Phosphoribosyl)-5-amino-4-(N-succinocarboxamide)-imidazole AMP-lyase (EC 4.3.2.2), encoded by PNMNFOCC_01416.
- PPi + H+ + AICAR <=> PRPP + 5-Amino-4-imidazolecarboxyamide in the cytosol. 1-(5'-Phosphoribosyl)-5-amino-4-imidazolecarboxamide:pyrophosphate phosphoribosyltransferase (EC 2.4.2.7), encoded by PNMNFOCC_00786.
- H2O + L-Glutamine + PRPP => PPi + L-Glutamate + H+ + 5-Phosphoribosylamine in the cytosol. 5-phosphoribosylamine:diphosphate phospho-alpha-D-ribosyltransferase (glutamate-amidating) (EC 2.4.2.14), encoded by PNMNFOCC_03386 or PNMNFOCC_04031.
- ATP + Glycine + 5-Phosphoribosylamine => ADP + Phosphate + H+ + GAR in the cytosol. 5-Phospho-D-ribosylamine:glycine ligase (ADP-forming) (EC 6.3.4.13), encoded by PNMNFOCC_00800.
- 10-Formyltetrahydrofolate + GAR <=> H+ + Tetrahydrofolate + N-Formyl-GAR in the cytosol. 10-Formyltetrahydrofolate:5'-phosphoribosylglycinamide formyltransferase (EC 2.1.2.2), encoded by PNMNFOCC_00639.
- 10-Formyltetrahydrofolate + AICAR <=> Tetrahydrofolate + FAICAR in the cytosol. 10-Formyltetrahydrofolate:5'-phosphoribosyl-5-amino-4-imidazolecarboxamide formyltransferase (EC 2.1.2.3), encoded by PNMNFOCC_01319.
- H2O + IMP <=> FAICAR in the cytosol. IMP 1,2-hydrolase (decyclizing) (EC 2.1.2.3, 3.5.4.10), encoded by PNMNFOCC_01319.
- H2O + ATP + L-Glutamine + N-Formyl-GAR => ADP + Phosphate + L-Glutamate + H+ + 5'-Phosphoribosylformylglycinamidine in the cytosol. 5'-Phosphoribosylformylglycinamide:L-glutamine amido-ligase (ADP-forming) (EC 6.3.5.3), encoded by PNMNFOCC_02080 and PNMNFOCC_02080.
- ATP + 5'-Phosphoribosylformylglycinamidine => ADP + Phosphate + H+ + AIR in the cytosol. 2-(Formamido)-N1-(5-phosphoribosyl)acetamidine cyclo-ligase (ADP-forming) (EC 6.3.3.1), encoded by PNMNFOCC_00043.
- H2O + IMP => Phosphate + Inosine in the cytosol. Inosine 5'-monophosphate phosphohydrolase (EC 3.1.3.5, 3.1.3.99), encoded by PNMNFOCC_00168 or PNMNFOCC_00338 or PNMNFOCC_00339.
- H2O + Guanosine 3',5'-bis(diphosphate) => PPi + GDP in the cytosol. guanosine-3',5'-bis(diphosphate) 3'-diphosphohydrolase (EC 3.1.7.2), encoded by PNMNFOCC_00173.
- GTP + trdrd => H2O + dGTP + trdox in the cytosol. 2'-Deoxyguanosine 5'-triphosphate:oxydized-thioredoxin 2'-oxidoreductase (EC 1.17.4.2), encoded by PNMNFOCC_01742.
- Pyruvate + dGTP <=> Phosphoenolpyruvate + H+ + dGDP in the cytosol. dGTP:pyruvate 2-O-phosphotransferase (EC 2.7.1.40), encoded by PNMNFOCC_00970.
- Pyruvate + dATP <=> Phosphoenolpyruvate + H+ + dADP in the cytosol. dATP:pyruvate 2-O-phosphotransferase (EC 2.7.1.40), encoded by PNMNFOCC_00970.
- ATP + dADP <=> ADP + dATP in the cytosol. ATP:dADP phosphotransferase (EC 2.7.4.6), encoded by PNMNFOCC_01475.
- ATP + H+ + dAMP <=> ADP + dADP in the cytosol. ATP:dAMP phosphotransferase (EC 2.7.4.11, 2.7.4.3), encoded by PNMNFOCC_03573.
- ATP + H+ + dGMP <=> ADP + dGDP in the cytosol. ATP:(d)GMP phosphotransferase (EC 2.7.4.12, 2.7.4.8), encoded by PNMNFOCC_01725.
- ATP + dGDP <=> ADP + dGTP in the cytosol. ATP:dGDP phosphotransferase (EC 2.7.4.6), encoded by PNMNFOCC_01475.
- H2O + dGTP => PPi + 2 H+ + dGMP in the cytosol. 2'-Deoxyguanosine 5'-triphosphate diphosphohydrolase (EC 3.6.1.-, 3.6.1.19), encoded by PNMNFOCC_03639.
- H2O + dGMP => Phosphate + Deoxyguanosine in the cytosol. 2'-Deoxyguanosine 5'-monophosphate phosphohydrolase (EC 3.1.3.5), encoded by PNMNFOCC_00338 or PNMNFOCC_00339 or PNMNFOCC_00168.
- ATP + GDP <=> ADP + GTP in the cytosol. ATP:GDP phosphotransferase (EC 2.7.4.6), encoded by PNMNFOCC_01475.
- H2O + AMP => Phosphate + Adenosine in the cytosol. Adenosine 5'-monophosphate phosphohydrolase (EC 3.1.3.5), encoded by PNMNFOCC_00338 or PNMNFOCC_00339 or PNMNFOCC_00168.
- 5-phosphoribosyl-5-carboxyaminoimidazole <=> 5'-Phosphoribosyl-4-carboxy-5-aminoimidazole in the cytosol. 5-carboxyamino-1-(5-phospho-D-ribosyl)imidazole carboxymutase (EC 5.4.99.18), encoded by PNMNFOCC_01076.
- ATP + L-Aspartate + 5'-Phosphoribosyl-4-carboxy-5-aminoimidazole => ADP + Phosphate + H+ + SAICAR in the cytosol. 1-(5-Phosphoribosyl)-5-amino-4-carboxyimidazole:L-aspartate ligase (ADP-forming) (EC 6.3.2.6), encoded by PNMNFOCC_00037.
- ATP + IDP <=> ADP + ITP in the cytosol. ATP:IDP phosphotransferase (EC 2.7.4.6), encoded by PNMNFOCC_01475.
- H2O + ITP => PPi + 2 H+ + IMP in the cytosol. Inosine 5'-triphosphate pyrophosphohydrolase (EC 3.6.1.-, 3.6.1.19, 3.6.1.8), encoded by PNMNFOCC_00854.
- H2O + ADPribose => AMP + 2 H+ + ribose-5-phosphate in the cytosol. ADPribose ribophosphohydrolase (EC 3.6.1.-, 3.6.1.13, 3.6.1.21), encoded by PNMNFOCC_01148.
- Pyruvate + GTP => GDP + Phosphoenolpyruvate + H+ in the cytosol. GTP:pyruvate 2-O-phosphotransferase (EC 2.7.1.40), encoded by PNMNFOCC_00970.
- ATP + GTP => AMP + 2 H+ + Guanosine 5'-triphosphate,3'-diphosphate in the cytosol. ATP:GTP 3'-diphosphotransferase (EC 2.7.6.5), encoded by PNMNFOCC_00173.
- H2O + GTP => Phosphate + GDP + H+ in the cytosol. GTP phosphohydrolase (vesicle-releasing) (EC 3.6.1.15, 3.6.1.5, 3.6.5.1), encoded by PNMNFOCC_00243.
- H2O + dAMP => Phosphate + Deoxyadenosine in the cytosol. 2'-Deoxyadenosine 5'-monophosphate phosphohydrolase (EC 3.1.3.5), encoded by PNMNFOCC_00338 or PNMNFOCC_00339 or PNMNFOCC_00168.
- GDP + trdrd => H2O + dGDP + trdox in the cytosol. 2'-Deoxyguanosine 5'-diphosphate:oxidized-thioredoxin 2'-oxidoreductase (EC 1.17.4.1), encoded by PNMNFOCC_00226.
- ATP + dIDP <=> ADP + dITP in the cytosol. ATP:dIDP phosphotransferase (EC 2.7.4.6), encoded by PNMNFOCC_01475.
- H2O + dITP => PPi + 2 H+ + dIMP in the cytosol. 2'-Deoxyinosine-5'-triphosphate pyrophosphohydrolase (EC 3.6.1.-, 3.6.1.19), encoded by PNMNFOCC_00854.
- ATP + trdrd => H2O + dATP + trdox in the cytosol. 2'-Deoxyadenosine 5'-triphosphate:oxydized-thioredoxin 2'-oxidoreductase (EC 1.17.4.2), encoded by PNMNFOCC_01742.
- 5-Hydroxy-2-oxo-4-ureido-2,5-dihydro-1H-imidazole-5-carboxylate => CO2 + (R)-Allantoin in the cytosol. rxn04457, no gene assigned.
- ATP + AMP + H+ <=> 2 ADP in the cytosol. ATP:AMP phosphotransferase (EC 2.7.4.3), encoded by PNMNFOCC_03573.
- ADP + trdrd => H2O + dADP + trdox in the cytosol. 2'-Deoxyadenosine 5'-diphosphate:oxidized-thioredoxin 2'-oxidoreductase (EC 1.17.4.1), encoded by PNMNFOCC_04098 or PNMNFOCC_04097.
- ATP + Sulfate => PPi + APS in the cytosol. ATP:sulfate adenylyltransferase (EC 2.7.7.4), encoded by PNMNFOCC_03061 or PNMNFOCC_03060.
- ATP + APS => ADP + 3-phosphoadenylylsulfate + H+ in the cytosol. ATP:adenylylsulfate 3'-phosphotransferase (EC 2.7.1.25), encoded by PNMNFOCC_03062.
- H2O + 2',3'-Cyclic AMP => H+ + 3'-AMP in the cytosol. 2',3'-Cyclic AMP 3'-nucleotidohydrolase (EC 3.1.4.16), encoded by PNMNFOCC_04214 or PNMNFOCC_02855.
- H2O + 2',3'-Cyclic GMP => H+ + Gp in the cytosol. 2',3'-Cyclic GMP 3'-nucleotidohydrolase (EC 3.1.4.16), encoded by PNMNFOCC_04214 or PNMNFOCC_02855.
- H2O + GTP => PPi + 2 H+ + GMP in the cytosol. GTP diphosphohydrolase (diphosphate-forming) (EC 3.6.1.19, 3.6.1.8), encoded by PNMNFOCC_03639.
- H2O + ATP => PPi + AMP + 2 H+ in the cytosol. ATP diphosphohydrolase (diphosphate-forming) (EC 3.6.1.8), encoded by PNMNFOCC_03639.

Genes: PNMNFOCC_01938, PNMNFOCC_01416, PNMNFOCC_00786, PNMNFOCC_00854, PNMNFOCC_00173, PNMNFOCC_00168, PNMNFOCC_00338, PNMNFOCC_00339, PNMNFOCC_00970, PNMNFOCC_01742, PNMNFOCC_01475, PNMNFOCC_01976, PNMNFOCC_01725, PNMNFOCC_00037, PNMNFOCC_01319, PNMNFOCC_01076, PNMNFOCC_01148, PNMNFOCC_00800, PNMNFOCC_00043, PNMNFOCC_01349, PNMNFOCC_01884, PNMNFOCC_00243, PNMNFOCC_02080, PNMNFOCC_00226, PNMNFOCC_00639, PNMNFOCC_03574, PNMNFOCC_03062, PNMNFOCC_03573, PNMNFOCC_02329, PNMNFOCC_03711, PNMNFOCC_03386, PNMNFOCC_04031, PNMNFOCC_02947, PNMNFOCC_04098, PNMNFOCC_04097, PNMNFOCC_03061, PNMNFOCC_03060, PNMNFOCC_04214, PNMNFOCC_02855, PNMNFOCC_03639, PNMNFOCC_03092